Glycine, serine and threonine metabolism in Saccharomyces cerevisiae S288C
Subsystem of The Consensus Genome-Scale Metabolic Model of Yeast (hongzhonglu/digital_cell_course), a genome-scale metabolic model of Saccharomyces cerevisiae S288C. It holds 27 reactions and 22 genes.

reaction | equation | compartment | EC | gene rule | PMID
aspartate kinase | ATP + L-aspartate -> 4-phospho-L-aspartate + ADP | cytoplasm | 2.7.2.4 | HOM3 [YER052C] | 9315655
aspartate-semialdehyde dehydrogenase | 4-phospho-L-aspartate + H+ + NADPH -> L-aspartate 4-semialdehyde + NADP(+) + phosphate | cytoplasm | 1.2.1.11 | HOM2 [YDR158W] | 2570346
homoserine dehydrogenase (NADH) | H+ + L-aspartate 4-semialdehyde + NADH -> L-homoserine + NAD | cytoplasm | 1.1.1.3 | HOM6 [YJR139C] | 8500624, 11341914
homoserine kinase | ATP + L-homoserine -> ADP + H+ + O-phospho-L-homoserine | cytoplasm | 2.7.1.39 | THR1 [YHR025W] | 8973190
threonine synthase | H2O + O-phospho-L-homoserine -> L-threonine + phosphate | cytoplasm | 4.2.3.1 | THR4 [YCR053W] | 8082795
L-threonine deaminase | L-threonine -> 2-oxobutanoate + ammonium | cytoplasm | 4.3.1.17, 4.3.1.19 | CHA1 [YCL064C] | 1628804
threonine aldolase | L-threonine -> acetaldehyde + L-glycine | cytoplasm | 4.1.2.48 | GLY1 [YEL046C] | 9151955
glycine hydroxymethyltransferase | L-serine + THF <-> 5,10-methylenetetrahydrofolate + H2O + L-glycine | cytoplasm | 2.1.2.1 | SHM2 [YLR058C] | 8852837
homoserine dehydrogenase (NADP) | H+ + L-aspartate 4-semialdehyde + NADPH -> L-homoserine + NADP(+) | cytoplasm | 1.1.1.3 | HOM6 [YJR139C] | 8500624
L-allo-threonine dehydrogenase | L-allothreonine + NADP(+) <-> H+ + L-2-amino-3-oxobutanoate + NADPH | cytoplasm | 1.1.1.381 | ORA1 [YMR226C] | 12535615
glycine C-acetyltransferase | CoA + L-2-amino-3-oxobutanoate -> acetyl-CoA + L-glycine | cytoplasm | - | - | 3086094
L-2-amino-3-oxobutanoate decarboxylation (spontaneous) | H+ + L-2-amino-3-oxobutanoate -> aminoacetone + CO2 | cytoplasm | - | - | -
Aminoacetone:oxygen oxidoreductase(deaminating)(flavin-containing) | aminoacetone + H2O + oxygen -> ammonium + hydrogen peroxide + methylglyoxal | cytoplasm | - | - | 3086094
L-serine dehydrogenase | L-serine + NADP(+) -> H+ + L-alpha-formylglycine + NADPH | cytoplasm | 1.1.1.381 | ORA1 [YMR226C] | 12535615
glycine hydroxymethyltransferase | L-serine + THF <-> 5,10-methylenetetrahydrofolate + H2O + L-glycine | mitochondrion | 2.1.2.1 | SHM1 [YBR263W] | 22672422, 8852837
glycine cleavage system | L-glycine + NAD + THF -> 5,10-methylenetetrahydrofolate + ammonium + CO2 + NADH | mitochondrion | 1.4.4.2, 1.8.1.4, 2.1.2.10 | GCV3 [YAL044C] and GCV1 [YDR019C] and LPD1 [YFL018C] and GCV2 [YMR189W] | -
glycine-cleavage complex (lipoamide) | dihydrolipoamide + NAD -> H+ + lipoamide + NADH | mitochondrion | 1.2.4.2, 1.4.4.2, 1.8.1.4, 2.1.2.10, 2.3.1.61 | (GCV3 [YAL044C] and GCV1 [YDR019C] and LPD1 [YFL018C] and GCV2 [YMR189W]) or (KGD2 [YDR148C] and LPD1 [YFL018C] and KGD1 [YIL125W]) | -
L-allo-threonine aldolase | L-allothreonine -> acetaldehyde + L-glycine | cytoplasm | 4.1.2.48 | GLY1 [YEL046C] | 9151955
phosphoglycerate dehydrogenase | 3-phosphonato-D-glycerate(3-) + NAD -> 3-phospho-hydroxypyruvate + H+ + NADH | cytoplasm | 1.1.1.399, 1.1.1.95 | SER3 [YER081W] or SER33 [YIL074C] | 12525494
phosphoserine transaminase | 3-phospho-hydroxypyruvate + L-glutamate -> 2-oxoglutarate + 3-phospho-serine | cytoplasm | 2.6.1.52 | SER1 [YOR184W] | 8017107
phosphoglycerate dehydrogenase | NAD + 2-hydroxyglutarate <-> 2-oxoglutarate + H+ + NADH | cytoplasm | 1.1.1.95 | SER33 [YIL074C] or SER3 [YER081W] | -
phosphoserine phosphatase (L-serine) | 3-phospho-serine + H2O -> L-serine + phosphate | cytoplasm | 3.1.3.3 | SER2 [YGR208W] | 1326413
cystathionine beta-synthase | L-homocysteine + L-serine -> H2O + L-cystathionine | cytoplasm | 4.2.1.22 | CYS4 [YGR155W] | 10766767
L-serine deaminase | L-serine -> ammonium + pyruvate | cytoplasm | 4.3.1.17, 4.3.1.19 | CHA1 [YCL064C] | 2194168
acid phosphatase / phosphotransferase | H2O + O-phospho-L-threonine -> L-threonine + phosphate | cytoplasm | 3.1.3.- | - | -
D-O-Phosphoserine phosphohydrolase | H2O + O-phosphonatooxy-D-serine(2-) <-> phosphate + D-Serine | cytoplasm | 3.1.3.3 | - | -
D-serine ammonia-lyase | D-Serine -> ammonium + pyruvate | cytoplasm | 4.3.1.18 | DSD1 [YGL196W] | -